Path2Models BMID000000141887: Caffeine metabolism
Organism: Frankia alni (strain ACN14a)
1 reaction and 1 gene.
The model assigns no subsystems; reactions are grouped by the KEGG pathway of their KEGG reaction, so a group may be only a fragment of its pathway. Arrows are two-way because the pipeline did not curate directions.

1. R07981 (MNXR60597_i), EC 1.7.3.3
   2 H2O + 1,3,7-trimethyluric acid + dioxygen <-> CO(2) + hydrogen peroxide + 3,6,8-Trimethylallantoin  (intracellular)
   Genes: FRAAL4508